Lactobacillus parabuchneri strain FAM23280 (Tjmoutinho/Lactobacillus): genome-scale metabolic model of Lentilactobacillus parabuchneri
File 152331.32.xml in the GitHub repository Tjmoutinho/Lactobacillus.

The model has 1114 reactions, 1198 metabolites and 587 genes. Metabolites by compartment: cytosol 1104, extracellular 94.
The model file names no subsystems; reactions are grouped by the subsystem or pathway that their identifiers have in BiGG, VMH, KEGG or MetaCyc, so a group may be only a fragment of its pathway.

Subsystems (reactions, genes):
- Reactions with no subsystem: 288, 208
- Transport: 99, 93
- Exchange and demand reactions: 95, 0
- Purine metabolism: 49, 41
- Pyrimidine metabolism: 38, 39
- Porphyrin and chlorophyll metabolism: 28, 7
- Arginine and proline metabolism: 22, 17
- Glycolysis / Gluconeogenesis: 18, 28
- Fatty acid biosynthesis: 18, 5
- Glycine, serine and threonine metabolism: 17, 28
- Galactose metabolism: 15, 12
- Cysteine and methionine metabolism: 15, 14
- Phenylalanine, tyrosine and tryptophan biosynthesis: 15, 16
- Pentose and glucuronate interconversions: 14, 20
- Fatty acid elongation: 13, 5
- Alanine, aspartate and glutamate metabolism: 13, 18
- Histidine metabolism: 13, 12
- Amino sugar and nucleotide sugar metabolism: 13, 12
- Pentose phosphate pathway: 13, 19
- Pyruvate metabolism: 12, 18
- Pantothenate and CoA biosynthesis: 11, 11
- One carbon pool by folate: 11, 8
- Nicotinate and nicotinamide metabolism: 11, 13
- Terpenoid backbone biosynthesis: 10, 10
- Folate biosynthesis: 9, 7
- Starch and sucrose metabolism: 9, 12
- Glycerophospholipid metabolism: 9, 9
- Ubiquinone and other terpenoid-quinone biosynthesis: 9, 10
- Primary bile acid biosynthesis: 8, 8
- Riboflavin metabolism: 8, 7
- Peptidoglycan biosynthesis: 7, 7
- Propanoate metabolism: 7, 10
- Lysine biosynthesis: 7, 5
- Vitamin B6 metabolism: 7, 7
- Glyoxylate and dicarboxylate metabolism: 7, 6
- Naphthalene degradation: 7, 7
- Thiamine metabolism: 6, 8
- Valine, leucine and isoleucine biosynthesis: 6, 5
- Anthocyanin biosynthesis: 6, 2
- Glutathione metabolism: 5, 8
- Fructose and mannose metabolism: 5, 7
- Valine, leucine and isoleucine degradation: 5, 7
- Ether lipid metabolism: 4, 3
- Phenylalanine metabolism: 4, 8
- Glycerolipid metabolism: 4, 10
- Streptomycin biosynthesis: 4, 6
- Atrazine degradation: 4, 3
- Geraniol degradation: 4, 5
- Retinol metabolism: 4, 7
- Sphingolipid metabolism: 3, 3
- alpha-Linolenic acid metabolism: 3, 4
- Fatty Acid Degradation: 3, 10
- Lysine degradation: 3, 3
- Butanoate metabolism: 3, 3
- superpathway of chorismate metabolism: 3, 2
- Drug metabolism - cytochrome P450: 3, 6
- Tryptophan metabolism: 3, 3
- D-Glutamine and D-glutamate metabolism: 3, 4
- Benzoate degradation: 2, 5
- Limonene and pinene degradation: 2, 2
- Methane metabolism: 2, 4
- beta-Alanine metabolism: 2, 3
- Phosphonate and phosphinate metabolism: 2, 3
- Ascorbate and aldarate metabolism: 2, 3
- Taurine and hypotaurine metabolism: 2, 4
- Inositol phosphate metabolism: 2, 2
- Steroid biosynthesis: 2, 2
- Arachidonic acid metabolism: 2, 2
- Polycyclic aromatic hydrocarbon degradation: 2, 2
- Chloroalkane and chloroalkene degradation: 2, 6
- Carbon fixation in photosynthetic organisms: 2, 4
- D-Alanine metabolism: 2, 3
- Citrate cycle (TCA cycle): 2, 3
- Carotenoid biosynthesis: 2, 3
- Glycosphingolipid biosynthesis - ganglio series: 2, 3
- Zeatin biosynthesis: 2, 2
- Drug metabolism - other enzymes: 2, 3
- Tyrosine metabolism: 2, 8
- S-adenosyl-L-methionine cycle I: 1, 2
- homospermidine biosynthesis: 1, 2
- (aminomethyl)phosphonate degradation: 1, 2
- Tropane, piperidine and pyridine alkaloid biosynthesis: 1, 2
- 2-deoxy-D-glucose 6-phosphate degradation: 1, 2
- pyruvate fermentation to opines: 1, 2
- L-proline biosynthesis II (from arginine): 1, 3
- poly(ribitol phosphate) wall teichoic acid biosynthesis I (B. subtilis): 1, 2
- fructan biosynthesis: 1, 3
- glycerol degradation I: 1, 2
- citrate lyase activation: 1, 2
- Clavulanic acid biosynthesis: 1, 3
- Aminobenzoate degradation: 1, 2
- acetyl-CoA fermentation to butanoate II: 1, 4
- Synthesis and degradation of ketone bodies: 1, 2
- Lipoic acid metabolism: 1, 7
- succinoglycan biosynthesis: 1, 2
- Flavone and flavonol biosynthesis: 1, 2
- rubber biosynthesis: 1, 2
- Nitrogen metabolism: 1, 2
- sophoraflavanone G biosynthesis: 1, 2
- heterolactic fermentation: 1, 3
- ATP biosynthesis: 1, 5
- Lipopolysaccharide biosynthesis: 1, 2
- superpathway of methylglyoxal degradation: 1, 4
- dibenzothiophene desulfurization: 1, 2
- lactose degradation II: 1, 2
- Toluene degradation: 1, 4
- Cyanoamino acid metabolism: 1, 2
- Metabolism of xenobiotics by cytochrome P450: 1, 6
- L-methionine salvage from L-homocysteine: 1, 2
- L-lysine biosynthesis V: 1, 2
- Sesquiterpenoid and triterpenoid biosynthesis: 1, 2
- Styrene degradation: 1, 2
- C5-Branched dibasic acid metabolism: 1, 2
- sedoheptulose bisphosphate bypass: 1, 3
- pentose phosphate pathway (oxidative branch) I: 1, 2
- superpathway of pentose and pentitol degradation: 1, 3
- enterobacterial common antigen biosynthesis: 1, 0
- L-leucine degradation I: 1, 0
- L-isoleucine degradation I: 1, 0

Biomass reaction GramPositiveBiomass auto biomass: 41.2914 ATP + 0.00793966 NAD + 0.00793966 NADP + 0.00793966 CoA + 0.00793966 FAD + 0.00793966 Pyridoxal phosphate + 0.00793966 S-Adenosyl-L-methionine + 0.261005 L-Glutamate + 0.00793966 Heme + 0.00793966 Mn2+ + 0.409331 Glycine + 0.00793966 Zn2+ + 0.267561 L-Alanine + 0.0424026 GTP + 0.323695 L-Lysine + 0.148326 L-Aspartate + 0.00793966 GSH + 0.00793966 Sulfate + 0.193398 L-Arginine + 0.0261242 CTP + 0.261005 L-Glutamine + 0.216753 L-Serine + 0.00793966 TPP + 0.00793966 Cu2+ + 0.113498 L-Methionine + 0.0282247 UTP + 0.00793966 Ca2+ + 0.0544956 L-Tryptophan + 0.176189 L-Phenylalanine + 41.257 H+ + 0.11104 L-Tyrosine + 0.056954 L-Cysteine + 0.00793966 Tetrahydrofolate + 0.00793966 Cl- + 0.34746 L-Leucine + 0.0152248 dATP + 0.00793966 Putrescine + 0.0819482 L-Histidine + 0.161028 L-Proline + 0.148326 L-Asparagine + 0.00793966 Co2+ + 0.307716 L-Valine + 0.186842 L-Threonine + 0.00793966 Calomide + 0.00793966 10-Formyltetrahydrofolate + 0.00793966 K+ + 0.00793966 Riboflavin + 0.0116504 dGTP + 0.00793966 Mg + 0.00793966 Spermidine + 0.270429 L-Isoleucine + 0.00793966 5-Methyltetrahydrofolate + 0.0116504 dCTP + 0.0152248 TTP + 0.00793966 Siroheme + 0.00180606 Bactoprenyl diphosphate + 0.00793966 Fe2+ + 0.00793966 fe3 + 0.00180606 tcam + 0.00793966 ACP + 0.00793966 2-Demethylmenaquinone 8 + 0.00793966 Menaquinone 8 + 0.00858713 phosphatidylethanolamine dioctadecanoyl + 0.00858713 Phosphatidylglycerol dioctadecanoyl + 0.00793966 Ubiquinone-8 + 0.00180606 Peptidoglycan polymer (n subunits) + 0.00180606 glycerol teichoic acid (n=45), linked, unsubstituted + 0.00180606 glycerol teichoic acid (n=45), linked, D-ala substituted + 0.00180606 glycerol teichoic acid (n=45), linked, glucose substituted + 0.00858713 Diisoheptadecanoylphosphatidylethanolamine + 0.00858713 Dianteisoheptadecanoylphosphatidylethanolamine + 0.00858713 Diisoheptadecanoylphosphatidylglycerol + 0.00858713 Dianteisoheptadecanoylphosphatidylglycerol + 0.00180606 Stearoyllipoteichoic acid (n=24), linked, unsubstituted + 0.00180606 Isoheptadecanoyllipoteichoic acid (n=24), linked, unsubstituted + 0.00180606 Anteisoheptadecanoyllipoteichoic acid (n=24), linked, unsubstituted + 0.00180606 Stearoyllipoteichoic acid (n=24), linked, glucose substituted + 0.00180606 Isoheptadecanoyllipoteichoic acid (n=24), linked, glucose substituted + 0.00180606 Anteisoheptadecanoyllipoteichoic acid (n=24), linked, glucose substituted + 0.00180606 Stearoyllipoteichoic acid (n=24), linked, N-acetyl-D-glucosamine + 0.00180606 Isoheptadecanoyllipoteichoic acid (n=24), linked, N-acetyl-D-glucosamine + 0.00180606 Anteisoheptadecanoyllipoteichoic acid (n=24), linked, N-acetyl-D-glucosamine + 0.00180606 Stearoyllipoteichoic acid (n=24), linked, D-alanine substituted + 0.00180606 Isoheptadecanoyllipoteichoic acid (n=24), linked, D-alanine substituted + 0.00180606 Anteisoheptadecanoyllipoteichoic acid (n=24), linked, D-alanine substituted + 0.00858713 Stearoylcardiolipin (B. subtilis) + 0.00858713 Isoheptadecanoylcardiolipin (B. subtilis) + 0.00858713 Anteisoheptadecanoylcardiolipin (B. subtilis) + Protein biosynthesis + DNA replication + RNA transcription => 45.354 H2O + 41.257 ADP + 41.2491 Phosphate + 0.184897 PPi + 0.00793966 Dimethylbenzimidazole + 0.00793966 Cobinamide + Biomass + 0.00793966 apo-ACP + 0.00722423 Peptidoglycan polymer (n-1 subunits)